Cardiolipin Biosynthesis CL(10:0/16:0/16:1(9Z)/28:0) (PW005217)

Organism: Saccharomyces cerevisiae S288C
Source: YMDB

Reactions of these enzymes among the pathway's metabolites:
1. PA(10:0/16:0) + Hydrogen Ion + Cytidine triphosphate => Pyrophosphate + CDP-DG(10:0/16:0); enzyme: Phosphatidate cytidylyltransferase (CDS1), Phosphatidate cytidylyltransferase, mitochondrial (TAM41)
2. CDP-DG(10:0/16:0) + Glycerol 3-phosphate => PGP(16:0/16:0) + Hydrogen Ion + Cytidine monophosphate; enzyme: CDP-diacylglycerol--glycerol-3-phosphate 3-phosphatidyltransferase (PGS1)
3. PGP(16:0/16:0) + water => phosphate + PG(16:0/16:0); enzyme: Phosphatidylglycerophosphatase GEP4, mitochondrial (GEP4)
4. PG(16:0/16:0) + CDP-DG(16:1(9Z)/28:0) => Cytidine monophosphate + Hydrogen Ion + CL(10:0/16:0/16:1(9Z)/28:0); enzyme: Cardiolipin synthase (CRD1)
5. CL(10:0/16:0/16:1(9Z)/28:0) => 1-MLCL(0:0/10:0/16:0/16:1(9Z)); enzyme: Cld1p (N1P9W4)
6. 2-MLCL(10:0/16:0/16:1(9Z)/0:0) => CL(10:0/16:0/16:1(9Z)/28:0); enzyme: Taz1p (N1NWI7)

Proteins:
Probable 1-acyl-sn-glycerol-3-phosphate acyltransferase (SLC1, YDL052C, P33333); Glycerol-3-phosphate O-acyltransferase 1 (GPT1, YBL011W, P32784); Glycerol-3-phosphate O-acyltransferase 2 (GPT2, YKR067W, P36148); Lysophospholipid acyltransferase (ALE1, YOR175C, Q08548); CDP-diacylglycerol--glycerol-3-phosphate 3-phosphatidyltransferase (PGS1, YCL004W, P25578); Phosphatidate cytidylyltransferase (CDS1, YBR029C, P38221); Cardiolipin synthase (CRD1, YDL142C, Q07560); Lipase 5 (TGL5, YOR081C, Q12043); Lipase 4 (TGL4, YKR089C, P36165); Phosphatidylglycerophosphatase GEP4, mitochondrial (GEP4, YHR100C, P38812); Taz1p (N1NWI7); Cld1p (N1P9W4); Mitochondrial distribution and morphology protein 35 (MDM35, YKL053C-A, O60200); Mitochondrial distribution and morphology protein 10 (MDM10, YAL010C, P18409); Maintenance of mitochondrial morphology protein 1 (MMM1, YLL006W, P41800); Mitochondrial distribution and morphology protein 34 (MDM34, YGL219C, P53083); Phosphatidate cytidylyltransferase, mitochondrial (TAM41, YGR046W, P53230); Protein UPS1, mitochondrial (UPS1, YLR193C, Q05776); Lysophosphatidic acid:oleoyl-CoA acyltransferase 1 (LOA1, YPR139C, Q06508); Mitochondrial distribution and morphology protein 12 (MDM12, YOL009C, Q92328)

Metabolites:
Coenzyme A; Glycerol 3-phosphate; Pyrophosphate; LPA(16:0/0:0); Cytidine triphosphate; Palmityl-CoA; Dihydroxyacetone phosphate; Cytidine monophosphate; NADPH; NADP; hexadec-2-enoyl-CoA; palmitoyl-CoA; hydron; water; phosphate; PA(16:0/16:1(9Z)); CL(10:0/16:0/16:1(9Z)/28:0); 1-MLCL(0:0/10:0/16:0/16:1(9Z)); 2-MLCL(10:0/16:0/16:1(9Z)/0:0); CDP-DG(10:0/16:0); CDP-DG(16:1(9Z)/28:0); PA(10:0/16:0); PGP(16:0/16:0); PG(16:0/16:0); Glycerone phosphate